One subsystem of ecModel (SysBioChalmers/EnzymeConstrained_humanModels), a genome-scale metabolic model of Homo sapiens: 959 reactions and 56 genes (part 2 of 6).

- 0.0057438 prot_P50416 [extracellular] + pmet_C51CPT1 [cytosol] -> CoA [cytosol] + Tiglyl Carnitine [cytosol]. Production of Tiglylcarnitine (No1), encoded by CPT1A.
- CoA + Tiglyl Carnitine -> pmet_C51CPT1_REV in the cytosol. Production of Tiglylcarnitine (reversible) (arm), encoded by CPT1A or CPT1B.
- 0.0057438 prot_P50416 [extracellular] + pmet_C51CPT1_REV [cytosol] -> L-carnitine [cytosol] + tiglyl-CoA [cytosol]. Production of Tiglylcarnitine (reversible) (No1), encoded by CPT1A.
- hexanoyl-CoA + L-carnitine -> pmet_C60CPT1 in the cytosol. Production of Hexanoylcarnitine (arm), encoded by CPT1A or CPT1B.
- 0.0057438 prot_P50416 [extracellular] + pmet_C60CPT1 [cytosol] -> CoA [cytosol] + Hexanoyl Carnitine [cytosol]. Production of Hexanoylcarnitine (No1), encoded by CPT1A.
- CoA + Hexanoyl Carnitine -> pmet_C60CPT1_REV in the cytosol. Production of Hexanoylcarnitine (reversible) (arm), encoded by CPT1A or CPT1B.
- 0.0057438 prot_P50416 [extracellular] + pmet_C60CPT1_REV [cytosol] -> hexanoyl-CoA [cytosol] + L-carnitine [cytosol]. Production of Hexanoylcarnitine (reversible) (No1), encoded by CPT1A.
- L-carnitine + Adipoyl Coenzyme A -> pmet_C6DCc in the cytosol. Production of Adipoylcarnitine (arm), encoded by CPT1A or CPT1B.
- 0.0057438 prot_P50416 [extracellular] + pmet_C6DCc [cytosol] -> CoA [cytosol] + Adipoyl Carnitine [cytosol]. Production of Adipoylcarnitine (No1), encoded by CPT1A.
- CoA + Adipoyl Carnitine -> pmet_C6DCc_REV in the cytosol. Production of Adipoylcarnitine (reversible) (arm), encoded by CPT1A or CPT1B.
- 0.0057438 prot_P50416 [extracellular] + pmet_C6DCc_REV [cytosol] -> L-carnitine [cytosol] + Adipoyl Coenzyme A [cytosol]. Production of Adipoylcarnitine (reversible) (No1), encoded by CPT1A.
- L-carnitine + Suberyl Coenzyme A -> pmet_C8DCc in the cytosol. Production of Suberylcarnitine (arm), encoded by CPT1A or CPT1B.
- 0.0057438 prot_P50416 [extracellular] + pmet_C8DCc [cytosol] -> CoA [cytosol] + Suberyl Carnitine [cytosol]. Production of Suberylcarnitine (No1), encoded by CPT1A.
- 0.0057438 prot_Q92523 [extracellular] + pmet_C8DCc [cytosol] -> CoA [cytosol] + Suberyl Carnitine [cytosol]. Production of Suberylcarnitine (No2), encoded by CPT1B.
- L-carnitine + Dodecanedioyl Coenzyme A -> pmet_FAOXC12DCc in the cytosol. Formation of Dodecanedioyl Carnitine (arm), encoded by CPT1A or CPT1B.
- 0.0057438 prot_P50416 [extracellular] + pmet_FAOXC12DCc [cytosol] -> CoA [cytosol] + Dodecanedioyl Carnitine [cytosol]. Formation of Dodecanedioyl Carnitine (No1), encoded by CPT1A.
- CoA + Dodecanedioyl Carnitine -> pmet_FAOXC12DCc_REV in the cytosol. Formation of Dodecanedioyl Carnitine (reversible) (arm), encoded by CPT1A or CPT1B.
- 0.0057438 prot_P50416 [extracellular] + pmet_FAOXC12DCc_REV [cytosol] -> L-carnitine [cytosol] + Dodecanedioyl Coenzyme A [cytosol]. Formation of Dodecanedioyl Carnitine (reversible) (No1), encoded by CPT1A.
- L-carnitine + malonyl-CoA -> pmet_FAOXC3DC in the cytosol. Malonylcoa->Malonylcarnitine (arm), encoded by CPT1A or CPT1B.
- 0.0057438 prot_P50416 [extracellular] + pmet_FAOXC3DC [cytosol] -> CoA [cytosol] + Malonyl Carnitine [cytosol]. Malonylcoa->Malonylcarnitine (No1), encoded by CPT1A.
- CoA + Malonyl Carnitine -> pmet_FAOXC3DC_REV in the cytosol. Malonylcoa->Malonylcarnitine (reversible) (arm), encoded by CPT1A or CPT1B.
- 0.0057438 prot_P50416 [extracellular] + pmet_FAOXC3DC_REV [cytosol] -> L-carnitine [cytosol] + malonyl-CoA [cytosol]. Malonylcoa->Malonylcarnitine (reversible) (No1), encoded by CPT1A.
- L-carnitine + succinyl-CoA -> pmet_FAOXC4C4DCc in the cytosol. Succ->C4Dcc (arm), encoded by CPT1A or CPT1B.
- 0.0057438 prot_P50416 [extracellular] + pmet_FAOXC4C4DCc [cytosol] -> CoA [cytosol] + Succinyl Carnitine [cytosol]. Succ->C4Dcc (No1), encoded by CPT1A.
- CoA + Succinyl Carnitine -> pmet_FAOXC4C4DCc_REV in the cytosol. Succ->C4Dcc (reversible) (arm), encoded by CPT1A or CPT1B.
- 0.0057438 prot_P50416 [extracellular] + pmet_FAOXC4C4DCc_REV [cytosol] -> L-carnitine [cytosol] + succinyl-CoA [cytosol]. Succ->C4Dcc (reversible) (No1), encoded by CPT1A.
- H+ + L-carnitine + glutaryl-CoA -> pmet_FAOXC5C5DCc in the cytosol. Production of Glutaryl Carnitine (arm), encoded by CPT1A or CPT1B.
- 0.0057438 prot_P50416 [extracellular] + pmet_FAOXC5C5DCc [cytosol] -> CoA [cytosol] + Glutaryl Carnitine [cytosol]. Production of Glutaryl Carnitine (No1), encoded by CPT1A.
- CoA + Glutaryl Carnitine -> pmet_FAOXC5C5DCc_REV in the cytosol. Production of Glutaryl Carnitine (reversible) (arm), encoded by CPT1A or CPT1B.
- 0.0057438 prot_P50416 [extracellular] + pmet_FAOXC5C5DCc_REV [cytosol] -> H+ [cytosol] + L-carnitine [cytosol] + glutaryl-CoA [cytosol]. Production of Glutaryl Carnitine (reversible) (No1), encoded by CPT1A.
- glutaryl-CoA [cytosol] -> glutaryl-CoA [mitochondria]. Transport of Glutaryl Coenzyme A from Mitochondria into Cytosol (reversible), encoded by DBI.
- glutaryl-CoA [mitochondria] -> glutaryl-CoA [cytosol]. Transport of Glutaryl Coenzyme A from Mitochondria into Cytosol, encoded by DBI.
- L-carnitine + 3-Hydroxyisovaleryl Coenzyme A -> pmet_FAOXC5OHc in the cytosol. (3-Hydroxyisovalerylcoa->3-Hydroxyisovalerylcarnitine) (arm), encoded by CPT1A or CPT1B.
- 0.0057438 prot_P50416 [extracellular] + pmet_FAOXC5OHc [cytosol] -> CoA [cytosol] + 3-Hydroxy-Isovaleryl Carnitine [cytosol]. (3-Hydroxyisovalerylcoa->3-Hydroxyisovalerylcarnitine) (No1), encoded by CPT1A.
- CoA + 3-Hydroxy-Isovaleryl Carnitine -> pmet_FAOXC5OHc_REV in the cytosol. (3-Hydroxyisovalerylcoa->3-Hydroxyisovalerylcarnitine) (reversible) (arm), encoded by CPT1A or CPT1B.
- 0.0057438 prot_P50416 [extracellular] + pmet_FAOXC5OHc_REV [cytosol] -> L-carnitine [cytosol] + 3-Hydroxyisovaleryl Coenzyme A [cytosol]. (3-Hydroxyisovalerylcoa->3-Hydroxyisovalerylcarnitine) (reversible) (No1), encoded by CPT1A.
- 3-Hydroxyisovaleryl Coenzyme A [cytosol] -> 3-Hydroxyisovaleryl Coenzyme A [mitochondria]. Transport of 3-Hydroxyisovalerylcoa from Mitochondria into the Cytosol (reversible), encoded by DBI.
- 3-Hydroxyisovaleryl Coenzyme A [mitochondria] -> 3-Hydroxyisovaleryl Coenzyme A [cytosol]. Transport of 3-Hydroxyisovalerylcoa from Mitochondria into the Cytosol, encoded by DBI.
- L-carnitine + 11-Octadecenoyl Coenzyme A -> pmet_OCD11COACPT1 in the cytosol. Transport of 11-Octadecenoyl Carnitine into the Mitochondrial Matrix (arm), encoded by CPT1A or CPT1B.
- 0.0057438 prot_P50416 [extracellular] + pmet_OCD11COACPT1 [cytosol] -> CoA [cytosol] + 11-Octadecenoyl Carnitine [cytosol]. Transport of 11-Octadecenoyl Carnitine into the Mitochondrial Matrix (No1), encoded by CPT1A.
- 11-Octadecenoyl Carnitine [cytosol] -> 11-Octadecenoyl Carnitine [mitochondria]. Transport of 11-Octadecenoyl Carnitine into the Mitochondrial Matrix, encoded by SLC25A20.
- 11-Octadecenoyl Carnitine [mitochondria] -> 11-Octadecenoyl Carnitine [cytosol]. Transport of 11-Octadecenoyl Carnitine into the Mitochondrial Matrix (reversible), encoded by SLC25A20.
- CoA + 11-Octadecenoyl Carnitine -> pmet_OCD11COACPT1_REV in the cytosol. Transport of 11-Octadecenoyl Carnitine into the Mitochondrial Matrix (reversible) (arm), encoded by CPT1A or CPT1B.
- 0.0057438 prot_P50416 [extracellular] + pmet_OCD11COACPT1_REV [cytosol] -> L-carnitine [cytosol] + 11-Octadecenoyl Coenzyme A [cytosol]. Transport of 11-Octadecenoyl Carnitine into the Mitochondrial Matrix (reversible) (No1), encoded by CPT1A.
- 0.0057438 prot_Q92523 [extracellular] + pmet_OCD11COACPT1_REV [cytosol] -> L-carnitine [cytosol] + 11-Octadecenoyl Coenzyme A [cytosol]. Transport of 11-Octadecenoyl Carnitine into the Mitochondrial Matrix (reversible) (No2), encoded by CPT1B.
- CoA [mitochondria] + 11-Octadecenoyl Carnitine [mitochondria] + 0.0057438 prot_P23786 [extracellular] -> L-carnitine [mitochondria] + 11-Octadecenoyl Coenzyme A [mitochondria]. Transport of 11-Octadecenoyl Carnitine into the Mitochondrial Matrix (No1), encoded by CPT2.
- (2E)-hexadecenoyl-CoA [mitochondria] + L-carnitine [mitochondria] + 0.0057438 prot_P23786 [extracellular] -> CoA [mitochondria] + hexadecenoylcarnitine(9) [mitochondria]. C161 Transport into the Mitochondria (reversible) (No1), encoded by CPT2.
- CoA [mitochondria] + hexadecenoylcarnitine(9) [mitochondria] + 0.0057438 prot_P23786 [extracellular] -> (2E)-hexadecenoyl-CoA [mitochondria] + L-carnitine [mitochondria]. C161 Transport into the Mitochondria (No1), encoded by CPT2.
- (2E)-hexadecenoyl-CoA + 4 CoA + 3 FAD + 4 H2O + 4 NAD+ -> pmet_FAOXC161802m in the mitochondria. Beta Oxidation Fatty Acid (arm), encoded by ACADM or ACADS.
- 1.4468e-05 prot_P11310 [extracellular] + pmet_FAOXC161802m [mitochondria] -> 4 acetyl-CoA [mitochondria] + 3 FADH2 [mitochondria] + 4 H+ [mitochondria] + 4 NADH [mitochondria] + octanoyl-CoA [mitochondria]. Beta Oxidation Fatty Acid (No1), encoded by ACADM.
- acetyl-CoA + Cis-6-Dodecenoyl Coenzyme A -> pmet_RE3006M_REV in the mitochondria. Acetyl Coenzyme A C-Acyltransferase (reversible) (arm), encoded by HADHA or HADHB or ACAA2.
- 2.3837e-06 prot_P40939 [extracellular] + pmet_RE3006M_REV [mitochondria] -> CoA [mitochondria] + 3-Oxo-Cis-8-Tetradecenoyl Coenzyme A [mitochondria]. Acetyl Coenzyme A C-Acyltransferase (reversible) (No1), encoded by HADHA.
- CoA + 3-Oxo-Cis-8-Tetradecenoyl Coenzyme A -> pmet_RE3006M in the mitochondria. Acetyl Coenzyme A C-Acyltransferase (arm), encoded by HADHA or HADHB or ACAA2.
- 2.3837e-06 prot_P40939 [extracellular] + pmet_RE3006M [mitochondria] -> acetyl-CoA [mitochondria] + Cis-6-Dodecenoyl Coenzyme A [mitochondria]. Acetyl Coenzyme A C-Acyltransferase (No1), encoded by HADHA.
- O2 [mitochondria] + Cis-6-Dodecenoyl Coenzyme A [mitochondria] + 12.8601 prot_Q15067 [extracellular] -> H2O2 [mitochondria] + trans,cis-lauro-2,6-dienoyl-CoA [mitochondria]. Acyl Coenzyme A Oxidase (No1), encoded by ACOX1.
- 1.8769e-05 prot_P55084 [extracellular] + pmet_RE3006M [mitochondria] -> acetyl-CoA [mitochondria] + Cis-6-Dodecenoyl Coenzyme A [mitochondria]. Acetyl Coenzyme A C-Acyltransferase (No2), encoded by HADHB.
- 1.8769e-05 prot_P42765 [extracellular] + pmet_RE3006M [mitochondria] -> acetyl-CoA [mitochondria] + Cis-6-Dodecenoyl Coenzyme A [mitochondria]. Acetyl Coenzyme A C-Acyltransferase (No3), encoded by ACAA2.
- H+ + NADH + 3-Oxo-Cis-8-Tetradecenoyl Coenzyme A -> pmet_RE3005M_REV in the mitochondria. 3-Hydroxyacyl Coenzyme A Dehydrogenase (reversible) (arm), encoded by HSD17B10 or EHHADH or HSD17B4 or HADH.
- 5.4466e-07 prot_Q99714 [extracellular] + pmet_RE3005M_REV [mitochondria] -> NAD+ [mitochondria] + (3S)-3-Hydroxy-Cis-8-Tetradecenoyl Coenzyme A [mitochondria]. 3-Hydroxyacyl Coenzyme A Dehydrogenase (reversible) (No1), encoded by HSD17B10.
- NAD+ + (3S)-3-Hydroxy-Cis-8-Tetradecenoyl Coenzyme A -> pmet_RE3005M in the mitochondria. 3-Hydroxyacyl Coenzyme A Dehydrogenase (arm), encoded by HSD17B10 or EHHADH or HSD17B4 or HADH.
- 1.5288e-07 prot_Q99714 [extracellular] + pmet_RE3005M [mitochondria] -> H+ [mitochondria] + NADH [mitochondria] + 3-Oxo-Cis-8-Tetradecenoyl Coenzyme A [mitochondria]. 3-Hydroxyacyl Coenzyme A Dehydrogenase (No1), encoded by HSD17B10.
- 1.5288e-07 prot_Q08426 [extracellular] + pmet_RE3005M [mitochondria] -> H+ [mitochondria] + NADH [mitochondria] + 3-Oxo-Cis-8-Tetradecenoyl Coenzyme A [mitochondria]. 3-Hydroxyacyl Coenzyme A Dehydrogenase (No2), encoded by EHHADH.
- 1.4172e-06 prot_P51659 [extracellular] + pmet_RE3005M [mitochondria] -> H+ [mitochondria] + NADH [mitochondria] + 3-Oxo-Cis-8-Tetradecenoyl Coenzyme A [mitochondria]. 3-Hydroxyacyl Coenzyme A Dehydrogenase (No3), encoded by HSD17B4.
- 1.5288e-07 prot_Q16836 [extracellular] + pmet_RE3005M [mitochondria] -> H+ [mitochondria] + NADH [mitochondria] + 3-Oxo-Cis-8-Tetradecenoyl Coenzyme A [mitochondria]. 3-Hydroxyacyl Coenzyme A Dehydrogenase (No4), encoded by HADH.
- (3S)-3-Hydroxy-Cis-8-Tetradecenoyl Coenzyme A -> pmet_RE3004M_REV in the mitochondria. Enoyl Coenzyme A Hydratase (reversible) (arm), encoded by HADHA or EHHADH or ECHS1 or HADHB.
- 2.3837e-06 prot_P40939 [extracellular] + pmet_RE3004M_REV [mitochondria] -> H2O [mitochondria] + Trans-2-Cis-8-Tetradecadienoyl Coenzyme A [mitochondria]. Enoyl Coenzyme A Hydratase (reversible) (No1), encoded by HADHA.
- Trans-2-Cis-8-Tetradecadienoyl Coenzyme A -> pmet_RE3003M in the mitochondria. Dodecenoyl Coenzyme A Isomerase (arm), encoded by EHHADH or ECI1 or ECI2.
- 1.5288e-07 prot_Q08426 [extracellular] + pmet_RE3003M [mitochondria] -> Trans-3-Cis-8-Tetradecadienoyl Coenzyme A [mitochondria]. Dodecenoyl Coenzyme A Isomerase (No1), encoded by EHHADH.
- NADP+ [mitochondria] + Trans-3-Cis-8-Tetradecadienoyl Coenzyme A [mitochondria] + 6.4094e-05 prot_Q16698 [extracellular] -> H+ [mitochondria] + NADPH [mitochondria] + Trans-2-Cis,Cis-4,8-Tetradecatrienoyl Coenzyme A [mitochondria]. 2,4-Dienoyl Coenzyme A Reductase (NADPH) (reversible) (No1), encoded by DECR1.
- H+ [mitochondria] + NADPH [mitochondria] + Trans-2-Cis,Cis-4,8-Tetradecatrienoyl Coenzyme A [mitochondria] + 2.924e-05 prot_Q16698 [extracellular] -> NADP+ [mitochondria] + Trans-3-Cis-8-Tetradecadienoyl Coenzyme A [mitochondria]. 2,4-Dienoyl Coenzyme A Reductase (NADPH) (No1), encoded by DECR1.
- Trans-3-Cis-8-Tetradecadienoyl Coenzyme A -> pmet_RE3003M_REV in the mitochondria. Dodecenoyl Coenzyme A Isomerase (reversible) (arm), encoded by EHHADH or ECI1 or ECI2.
- 1.5288e-07 prot_Q08426 [extracellular] + pmet_RE3003M_REV [mitochondria] -> Trans-2-Cis-8-Tetradecadienoyl Coenzyme A [mitochondria]. Dodecenoyl Coenzyme A Isomerase (reversible) (No1), encoded by EHHADH.
- H2O + Trans-2-Cis-8-Tetradecadienoyl Coenzyme A -> pmet_RE3004M in the mitochondria. Enoyl Coenzyme A Hydratase (arm), encoded by HADHA or EHHADH or ECHS1 or HADHB.
- 2.3837e-06 prot_P40939 [extracellular] + pmet_RE3004M [mitochondria] -> (3S)-3-Hydroxy-Cis-8-Tetradecenoyl Coenzyme A [mitochondria]. Enoyl Coenzyme A Hydratase (No1), encoded by HADHA.
- 1.5288e-07 prot_Q08426 [extracellular] + pmet_RE3004M [mitochondria] -> (3S)-3-Hydroxy-Cis-8-Tetradecenoyl Coenzyme A [mitochondria]. Enoyl Coenzyme A Hydratase (No2), encoded by EHHADH.
- 4.9017e-08 prot_P30084 [extracellular] + pmet_RE3004M [mitochondria] -> (3S)-3-Hydroxy-Cis-8-Tetradecenoyl Coenzyme A [mitochondria]. Enoyl Coenzyme A Hydratase (No3), encoded by ECHS1.
- 1.8769e-05 prot_P55084 [extracellular] + pmet_RE3004M [mitochondria] -> (3S)-3-Hydroxy-Cis-8-Tetradecenoyl Coenzyme A [mitochondria]. Enoyl Coenzyme A Hydratase (No4), encoded by HADHB.
- 1.0175e-05 prot_P42126 [extracellular] + pmet_RE3003M_REV [mitochondria] -> Trans-2-Cis-8-Tetradecadienoyl Coenzyme A [mitochondria]. Dodecenoyl Coenzyme A Isomerase (reversible) (No2), encoded by ECI1.
- 1.0175e-05 prot_O75521 [extracellular] + pmet_RE3003M_REV [mitochondria] -> Trans-2-Cis-8-Tetradecadienoyl Coenzyme A [mitochondria]. Dodecenoyl Coenzyme A Isomerase (reversible) (No3), encoded by ECI2.
- Trans-2-Cis,Cis-4,8-Tetradecatrienoyl Coenzyme A [mitochondria] + 5.6805e-08 prot_Q13011 [extracellular] -> (3E,5Z,8Z)-Tetradecatrienoyl Coenzyme A [mitochondria]. RE3000M (reversible) (No1), encoded by ECH1.
- (3E,5Z,8Z)-Tetradecatrienoyl Coenzyme A [mitochondria] + 5.6805e-08 prot_Q13011 [extracellular] -> Trans-2-Cis,Cis-4,8-Tetradecatrienoyl Coenzyme A [mitochondria]. RE3000M (No1), encoded by ECH1.
- (3E,5Z,8Z)-Tetradecatrienoyl Coenzyme A -> pmet_RE2999M_REV in the mitochondria. Dodecenoyl Coenzyme A Isomerase (reversible) (arm), encoded by EHHADH or ECI1 or ECI2.
- 1.5288e-07 prot_Q08426 [extracellular] + pmet_RE2999M_REV [mitochondria] -> trans-2-cis,cis-5,8-tetradecatrienoyl-CoA [mitochondria]. Dodecenoyl Coenzyme A Isomerase (reversible) (No1), encoded by EHHADH.
- trans-2-cis,cis-5,8-tetradecatrienoyl-CoA -> pmet_RE2999M in the mitochondria. Dodecenoyl Coenzyme A Isomerase (arm), encoded by EHHADH or ECI1 or ECI2.
- 1.5288e-07 prot_Q08426 [extracellular] + pmet_RE2999M [mitochondria] -> (3E,5Z,8Z)-Tetradecatrienoyl Coenzyme A [mitochondria]. Dodecenoyl Coenzyme A Isomerase (No1), encoded by EHHADH.
- 1.0175e-05 prot_P42126 [extracellular] + pmet_RE2999M [mitochondria] -> (3E,5Z,8Z)-Tetradecatrienoyl Coenzyme A [mitochondria]. Dodecenoyl Coenzyme A Isomerase (No2), encoded by ECI1.
- 1.0175e-05 prot_O75521 [extracellular] + pmet_RE2999M [mitochondria] -> (3E,5Z,8Z)-Tetradecatrienoyl Coenzyme A [mitochondria]. Dodecenoyl Coenzyme A Isomerase (No3), encoded by ECI2.
- 1.0175e-05 prot_P42126 [extracellular] + pmet_RE2999M_REV [mitochondria] -> trans-2-cis,cis-5,8-tetradecatrienoyl-CoA [mitochondria]. Dodecenoyl Coenzyme A Isomerase (reversible) (No2), encoded by ECI1.
- 1.0175e-05 prot_O75521 [extracellular] + pmet_RE2999M_REV [mitochondria] -> trans-2-cis,cis-5,8-tetradecatrienoyl-CoA [mitochondria]. Dodecenoyl Coenzyme A Isomerase (reversible) (No3), encoded by ECI2.
- 1.0175e-05 prot_P42126 [extracellular] + pmet_RE3003M [mitochondria] -> Trans-3-Cis-8-Tetradecadienoyl Coenzyme A [mitochondria]. Dodecenoyl Coenzyme A Isomerase (No2), encoded by ECI1.
- 1.0175e-05 prot_O75521 [extracellular] + pmet_RE3003M [mitochondria] -> Trans-3-Cis-8-Tetradecadienoyl Coenzyme A [mitochondria]. Dodecenoyl Coenzyme A Isomerase (No3), encoded by ECI2.
- 1.5288e-07 prot_Q08426 [extracellular] + pmet_RE3004M_REV [mitochondria] -> H2O [mitochondria] + Trans-2-Cis-8-Tetradecadienoyl Coenzyme A [mitochondria]. Enoyl Coenzyme A Hydratase (reversible) (No2), encoded by EHHADH.
- 4.9017e-08 prot_P30084 [extracellular] + pmet_RE3004M_REV [mitochondria] -> H2O [mitochondria] + Trans-2-Cis-8-Tetradecadienoyl Coenzyme A [mitochondria]. Enoyl Coenzyme A Hydratase (reversible) (No3), encoded by ECHS1.
- 1.8769e-05 prot_P55084 [extracellular] + pmet_RE3004M_REV [mitochondria] -> H2O [mitochondria] + Trans-2-Cis-8-Tetradecadienoyl Coenzyme A [mitochondria]. Enoyl Coenzyme A Hydratase (reversible) (No4), encoded by HADHB.
- 5.4466e-07 prot_Q08426 [extracellular] + pmet_RE3005M_REV [mitochondria] -> NAD+ [mitochondria] + (3S)-3-Hydroxy-Cis-8-Tetradecenoyl Coenzyme A [mitochondria]. 3-Hydroxyacyl Coenzyme A Dehydrogenase (reversible) (No2), encoded by EHHADH.
- 1.4172e-06 prot_P51659 [extracellular] + pmet_RE3005M_REV [mitochondria] -> NAD+ [mitochondria] + (3S)-3-Hydroxy-Cis-8-Tetradecenoyl Coenzyme A [mitochondria]. 3-Hydroxyacyl Coenzyme A Dehydrogenase (reversible) (No3), encoded by HSD17B4.
- 5.4466e-07 prot_Q16836 [extracellular] + pmet_RE3005M_REV [mitochondria] -> NAD+ [mitochondria] + (3S)-3-Hydroxy-Cis-8-Tetradecenoyl Coenzyme A [mitochondria]. 3-Hydroxyacyl Coenzyme A Dehydrogenase (reversible) (No4), encoded by HADH.
- 0.00019841 prot_P55084 [extracellular] + pmet_RE3006M_REV [mitochondria] -> CoA [mitochondria] + 3-Oxo-Cis-8-Tetradecenoyl Coenzyme A [mitochondria]. Acetyl Coenzyme A C-Acyltransferase (reversible) (No2), encoded by HADHB.
- 0.00019841 prot_P42765 [extracellular] + pmet_RE3006M_REV [mitochondria] -> CoA [mitochondria] + 3-Oxo-Cis-8-Tetradecenoyl Coenzyme A [mitochondria]. Acetyl Coenzyme A C-Acyltransferase (reversible) (No3), encoded by ACAA2.
- 3 CoA + 3 FAD + 3 H2O + 3 NAD+ + octanoyl-CoA -> pmet_FAOXC80 in the mitochondria. Beta Oxidation of Med/Long Chain Fatty Acid (arm), encoded by ACADM or ACADS.
- 1.4468e-05 prot_P11310 [extracellular] + pmet_FAOXC80 [mitochondria] -> 4 acetyl-CoA [mitochondria] + 3 FADH2 [mitochondria] + 3 H+ [mitochondria] + 3 NADH [mitochondria]. Beta Oxidation of Med/Long Chain Fatty Acid (No1), encoded by ACADM.
- 0.0027778 prot_P16219 [extracellular] + pmet_FAOXC80 [mitochondria] -> 4 acetyl-CoA [mitochondria] + 3 FADH2 [mitochondria] + 3 H+ [mitochondria] + 3 NADH [mitochondria]. Beta Oxidation of Med/Long Chain Fatty Acid (No2), encoded by ACADS.
- NADP+ + octanoyl-CoA -> pmet_r0633 in the mitochondria. Trans-Oct-2-Enoyl Coenzyme A Reductase (arm), encoded by PECR or MECR.
- 8.7627e-05 prot_Q9BY49 [extracellular] + pmet_r0633 [mitochondria] -> (2E)-octenoyl-CoA [mitochondria] + H+ [mitochondria] + NADPH [mitochondria]. Trans-Oct-2-Enoyl Coenzyme A Reductase (No1), encoded by PECR.
- (2E)-octenoyl-CoA + H+ + NADPH -> pmet_r0633_REV in the mitochondria. Trans-Oct-2-Enoyl Coenzyme A Reductase (reversible) (arm), encoded by PECR or MECR.
- 8.7627e-05 prot_Q9BY49 [extracellular] + pmet_r0633_REV [mitochondria] -> NADP+ [mitochondria] + octanoyl-CoA [mitochondria]. Trans-Oct-2-Enoyl Coenzyme A Reductase (reversible) (No1), encoded by PECR.
- octanoyl-CoA + ubiquinone -> pmet_r1448 in the mitochondria. Acyl-CoA Oxidase (arm), encoded by ACOX3 or ACOX1.
- 8.0051e-05 prot_O15254 [extracellular] + pmet_r1448 [mitochondria] -> (2E)-octenoyl-CoA [mitochondria] + ubiquinol [mitochondria]. Acyl-CoA Oxidase (No1), encoded by ACOX3.
- 8.0051e-05 prot_Q15067 [extracellular] + pmet_r1448 [mitochondria] -> (2E)-octenoyl-CoA [mitochondria] + ubiquinol [mitochondria]. Acyl-CoA Oxidase (No2), encoded by ACOX1.
- CoA [mitochondria] + FAD [mitochondria] + H2O [mitochondria] + NAD+ [mitochondria] + octanoyl-CoA [mitochondria] + 1.5288e-07 prot_P11310 [extracellular] + 1.5288e-07 prot_P30084 [extracellular] + 1.5288e-07 prot_Q16836 [extracellular] + 1.5288e-07 prot_P42765 [extracellular] -> acetyl-CoA [mitochondria] + FADH2 [mitochondria] + H+ [mitochondria] + hexanoyl-CoA [mitochondria] + NADH [mitochondria]. Fatty Acid Beta Oxidation (C8->C6), Mitochondrial (No1), encoded by ACADM and ECHS1 and HADH and ACAA2.
- hexanoyl-CoA + ubiquinone -> pmet_r1450 in the mitochondria. Acyl-CoA Oxidase (arm), encoded by ACOX3 or ACOX1.
- 0.0031211 prot_O15254 [extracellular] + pmet_r1450 [mitochondria] -> (2E)-hexenoyl-CoA [mitochondria] + ubiquinol [mitochondria]. Acyl-CoA Oxidase (No1), encoded by ACOX3.
- (2E)-hexenoyl-CoA + H+ + NADPH -> pmet_r0791 in the mitochondria. Trans-Hex-2-Enoyl Coenzyme A Reductase (arm), encoded by PECR or MECR.
- 8.7627e-05 prot_Q9BY49 [extracellular] + pmet_r0791 [mitochondria] -> hexanoyl-CoA [mitochondria] + NADP+ [mitochondria]. Trans-Hex-2-Enoyl Coenzyme A Reductase (No1), encoded by PECR.
- CoA [mitochondria] + FAD [mitochondria] + H2O [mitochondria] + hexanoyl-CoA [mitochondria] + NAD+ [mitochondria] + 1.5288e-07 prot_P11310 [extracellular] + 1.5288e-07 prot_P30084 [extracellular] + 1.5288e-07 prot_Q16836 [extracellular] + 1.5288e-07 prot_P42765 [extracellular] -> acetyl-CoA [mitochondria] + butyryl-CoA [mitochondria] + FADH2 [mitochondria] + H+ [mitochondria] + NADH [mitochondria]. Fatty Acid Beta Oxidation (C6->C4), Mitochondrial (No1), encoded by ACADM and ECHS1 and HADH and ACAA2.
- butyryl-CoA [mitochondria] + CoA [mitochondria] + FAD [mitochondria] + H2O [mitochondria] + NAD+ [mitochondria] + 1.5288e-07 prot_P16219 [extracellular] + 1.5288e-07 prot_P30084 [extracellular] + 1.5288e-07 prot_Q16836 [extracellular] + 1.5288e-07 prot_P42765 [extracellular] -> 2 acetyl-CoA [mitochondria] + FADH2 [mitochondria] + H+ [mitochondria] + NADH [mitochondria]. Fatty Acid Beta Oxidation (C4->C2), Mitochondrial (No1), encoded by ACADS and ECHS1 and HADH and ACAA2.
- hexanoyl-CoA + NADP+ -> pmet_r0791_REV in the mitochondria. Trans-Hex-2-Enoyl Coenzyme A Reductase (reversible) (arm), encoded by PECR or MECR.
- 8.7627e-05 prot_Q9BY49 [extracellular] + pmet_r0791_REV [mitochondria] -> (2E)-hexenoyl-CoA [mitochondria] + H+ [mitochondria] + NADPH [mitochondria]. Trans-Hex-2-Enoyl Coenzyme A Reductase (reversible) (No1), encoded by PECR.
- (2E)-hexenoyl-CoA [mitochondria] + CoA [mitochondria] + H2O [mitochondria] + NAD+ [mitochondria] + 1.5288e-07 prot_P30084 [extracellular] + 1.5288e-07 prot_Q16836 [extracellular] + 1.5288e-07 prot_P42765 [extracellular] -> acetyl-CoA [mitochondria] + butyryl-CoA [mitochondria] + H+ [mitochondria] + NADH [mitochondria]. Fatty Acid Beta Oxidation (C6:1->C4:0), Mitochondrial (No1), encoded by ECHS1 and HADH and ACAA2.
- 2.4802e-06 prot_Q9BV79 [extracellular] + pmet_r0791_REV [mitochondria] -> (2E)-hexenoyl-CoA [mitochondria] + H+ [mitochondria] + NADPH [mitochondria]. Trans-Hex-2-Enoyl Coenzyme A Reductase (reversible) (No2), encoded by MECR.
- 0.0016244 prot_Q9BV79 [extracellular] + pmet_r0791 [mitochondria] -> hexanoyl-CoA [mitochondria] + NADP+ [mitochondria]. Trans-Hex-2-Enoyl Coenzyme A Reductase (No2), encoded by MECR.
- 0.0031211 prot_Q15067 [extracellular] + pmet_r1450 [mitochondria] -> (2E)-hexenoyl-CoA [mitochondria] + ubiquinol [mitochondria]. Acyl-CoA Oxidase (No2), encoded by ACOX1.
- 0.0016244 prot_Q9BV79 [extracellular] + pmet_r0633_REV [mitochondria] -> NADP+ [mitochondria] + octanoyl-CoA [mitochondria]. Trans-Oct-2-Enoyl Coenzyme A Reductase (reversible) (No2), encoded by MECR.
- 2.9301e-06 prot_Q9BV79 [extracellular] + pmet_r0633 [mitochondria] -> (2E)-octenoyl-CoA [mitochondria] + H+ [mitochondria] + NADPH [mitochondria]. Trans-Oct-2-Enoyl Coenzyme A Reductase (No2), encoded by MECR.
- 6.825e-06 prot_P16219 [extracellular] + pmet_FAOXC161802m [mitochondria] -> 4 acetyl-CoA [mitochondria] + 3 FADH2 [mitochondria] + 4 H+ [mitochondria] + 4 NADH [mitochondria] + octanoyl-CoA [mitochondria]. Beta Oxidation Fatty Acid (No2), encoded by ACADS.
- (2E)-hexadecenoyl-CoA + H+ + NADPH -> pmet_r0309_REV in the mitochondria. Trans-Hexadec-2-Enoyl Coenzyme A Reductase (reversible) (arm), encoded by PECR or MECR.
- 8.7627e-05 prot_Q9BY49 [extracellular] + pmet_r0309_REV [mitochondria] -> NADP+ [mitochondria] + palmitoyl-CoA [mitochondria]. Trans-Hexadec-2-Enoyl Coenzyme A Reductase (reversible) (No1), encoded by PECR.
- 7 CoA + 7 FAD + 7 H2O + 7 NAD+ + palmitoyl-CoA -> pmet_FAOXC160 in the mitochondria. Beta Oxidation of Long Chain Fatty Acid (arm), encoded by ACADM or ACADS.
- 1.4468e-05 prot_P11310 [extracellular] + pmet_FAOXC160 [mitochondria] -> 8 acetyl-CoA [mitochondria] + 7 FADH2 [mitochondria] + 7 H+ [mitochondria] + 7 NADH [mitochondria]. Beta Oxidation of Long Chain Fatty Acid (No1), encoded by ACADM.
- 6.825e-06 prot_P16219 [extracellular] + pmet_FAOXC160 [mitochondria] -> 8 acetyl-CoA [mitochondria] + 7 FADH2 [mitochondria] + 7 H+ [mitochondria] + 7 NADH [mitochondria]. Beta Oxidation of Long Chain Fatty Acid (No2), encoded by ACADS.
- 4 CoA + 4 FAD + 4 H2O + 4 NAD+ + palmitoyl-CoA -> pmet_FAOXC16080m in the mitochondria. Beta Oxidation of Long Chain Fatty Acid (arm), encoded by ACADM or ACADS.
- 1.4468e-05 prot_P11310 [extracellular] + pmet_FAOXC16080m [mitochondria] -> 4 acetyl-CoA [mitochondria] + 4 FADH2 [mitochondria] + 4 H+ [mitochondria] + 4 NADH [mitochondria] + octanoyl-CoA [mitochondria]. Beta Oxidation of Long Chain Fatty Acid (No1), encoded by ACADM.
- 6.825e-06 prot_P16219 [extracellular] + pmet_FAOXC16080m [mitochondria] -> 4 acetyl-CoA [mitochondria] + 4 FADH2 [mitochondria] + 4 H+ [mitochondria] + 4 NADH [mitochondria] + octanoyl-CoA [mitochondria]. Beta Oxidation of Long Chain Fatty Acid (No2), encoded by ACADS.
- NADP+ + palmitoyl-CoA -> pmet_r0309 in the mitochondria. Trans-Hexadec-2-Enoyl Coenzyme A Reductase (arm), encoded by PECR or MECR.
- 8.7627e-05 prot_Q9BY49 [extracellular] + pmet_r0309 [mitochondria] -> (2E)-hexadecenoyl-CoA [mitochondria] + H+ [mitochondria] + NADPH [mitochondria]. Trans-Hexadec-2-Enoyl Coenzyme A Reductase (No1), encoded by PECR.
- 2.9301e-06 prot_Q9BV79 [extracellular] + pmet_r0309 [mitochondria] -> (2E)-hexadecenoyl-CoA [mitochondria] + H+ [mitochondria] + NADPH [mitochondria]. Trans-Hexadec-2-Enoyl Coenzyme A Reductase (No2), encoded by MECR.
- palmitoyl-CoA + ubiquinone -> pmet_r0310 in the mitochondria. Palmitoyl Coenzyme A:Oxygen 2-Oxidoreductase (arm), encoded by ACADVL or ACOX3 or ACADM or ACOX1.
- 0.00012801 prot_P49748 [extracellular] + pmet_r0310 [mitochondria] -> (2E)-hexadecenoyl-CoA [mitochondria] + ubiquinol [mitochondria]. Palmitoyl Coenzyme A:Oxygen 2-Oxidoreductase (No1), encoded by ACADVL.
- 3.5613e-06 prot_O15254 [extracellular] + pmet_r0310 [mitochondria] -> (2E)-hexadecenoyl-CoA [mitochondria] + ubiquinol [mitochondria]. Palmitoyl Coenzyme A:Oxygen 2-Oxidoreductase (No2), encoded by ACOX3.
- 1.4468e-05 prot_P11310 [extracellular] + pmet_r0310 [mitochondria] -> (2E)-hexadecenoyl-CoA [mitochondria] + ubiquinol [mitochondria]. Palmitoyl Coenzyme A:Oxygen 2-Oxidoreductase (No3), encoded by ACADM.
- 3.5613e-06 prot_Q15067 [extracellular] + pmet_r0310 [mitochondria] -> (2E)-hexadecenoyl-CoA [mitochondria] + ubiquinol [mitochondria]. Palmitoyl Coenzyme A:Oxygen 2-Oxidoreductase (No4), encoded by ACOX1.
- CoA [mitochondria] + FAD [mitochondria] + H2O [mitochondria] + NAD+ [mitochondria] + palmitoyl-CoA [mitochondria] + 1.8769e-05 prot_P49748 [extracellular] + 1.8769e-05 prot_P40939 [extracellular] + 1.8769e-05 prot_P55084 [extracellular] -> acetyl-CoA [mitochondria] + FADH2 [mitochondria] + H+ [mitochondria] + myristoyl-CoA [mitochondria] + NADH [mitochondria]. Fatty Acid Beta Oxidation (C16->C14), Mitochondrial (No1), encoded by ACADVL and HADHA and HADHB.
- 6 CoA + 6 FAD + 6 H2O + myristoyl-CoA + 6 NAD+ -> pmet_FAOXC140 in the mitochondria. Beta Oxidation of Long Chain Fatty Acid (arm), encoded by ACADM or ACADS.
- 1.4468e-05 prot_P11310 [extracellular] + pmet_FAOXC140 [mitochondria] -> 7 acetyl-CoA [mitochondria] + 6 FADH2 [mitochondria] + 6 H+ [mitochondria] + 6 NADH [mitochondria]. Beta Oxidation of Long Chain Fatty Acid (No1), encoded by ACADM.
- 6.825e-06 prot_P16219 [extracellular] + pmet_FAOXC140 [mitochondria] -> 7 acetyl-CoA [mitochondria] + 6 FADH2 [mitochondria] + 6 H+ [mitochondria] + 6 NADH [mitochondria]. Beta Oxidation of Long Chain Fatty Acid (No2), encoded by ACADS.
- myristoyl-CoA + NADP+ -> pmet_r0652 in the mitochondria. Trans-Tetradec-2-Enoyl Coenzyme A Reductase (arm), encoded by PECR or MECR.
- 8.7627e-05 prot_Q9BY49 [extracellular] + pmet_r0652 [mitochondria] -> (2E)-tetradecenoyl-CoA [mitochondria] + H+ [mitochondria] + NADPH [mitochondria]. Trans-Tetradec-2-Enoyl Coenzyme A Reductase (No1), encoded by PECR.
- (2E)-tetradecenoyl-CoA + H+ + NADPH -> pmet_r0652_REV in the mitochondria. Trans-Tetradec-2-Enoyl Coenzyme A Reductase (reversible) (arm), encoded by PECR or MECR.
- 8.7627e-05 prot_Q9BY49 [extracellular] + pmet_r0652_REV [mitochondria] -> myristoyl-CoA [mitochondria] + NADP+ [mitochondria]. Trans-Tetradec-2-Enoyl Coenzyme A Reductase (reversible) (No1), encoded by PECR.
- myristoyl-CoA + ubiquinone -> pmet_r1449 in the mitochondria. Acyl-CoA Oxidase (arm), encoded by ACOX3 or ACOX1.
- 12.8601 prot_O15254 [extracellular] + pmet_r1449 [mitochondria] -> (2E)-tetradecenoyl-CoA [mitochondria] + ubiquinol [mitochondria]. Acyl-CoA Oxidase (No1), encoded by ACOX3.
- 12.8601 prot_Q15067 [extracellular] + pmet_r1449 [mitochondria] -> (2E)-tetradecenoyl-CoA [mitochondria] + ubiquinol [mitochondria]. Acyl-CoA Oxidase (No2), encoded by ACOX1.
- CoA [mitochondria] + FAD [mitochondria] + H2O [mitochondria] + myristoyl-CoA [mitochondria] + NAD+ [mitochondria] + 6.825e-06 prot_P49748 [extracellular] + 6.825e-06 prot_P40939 [extracellular] + 6.825e-06 prot_P55084 [extracellular] -> acetyl-CoA [mitochondria] + FADH2 [mitochondria] + H+ [mitochondria] + lauroyl-CoA [mitochondria] + NADH [mitochondria]. Fatty Acid Beta Oxidation (C14->C12), Mitochondrial (No1), encoded by ACADVL and HADHA and HADHB.
- lauroyl-CoA + NADP+ -> pmet_r0638 in the mitochondria. Trans-Dodec-2-Enoyl Coenzyme A Reductase (arm), encoded by PECR or MECR.
- 8.7627e-05 prot_Q9BY49 [extracellular] + pmet_r0638 [mitochondria] -> (2E)-dodecenoyl-CoA [mitochondria] + H+ [mitochondria] + NADPH [mitochondria]. Trans-Dodec-2-Enoyl Coenzyme A Reductase (No1), encoded by PECR.
- (2E)-dodecenoyl-CoA + H+ + NADPH -> pmet_r0638_REV in the mitochondria. Trans-Dodec-2-Enoyl Coenzyme A Reductase (reversible) (arm), encoded by PECR or MECR.
- 8.7627e-05 prot_Q9BY49 [extracellular] + pmet_r0638_REV [mitochondria] -> lauroyl-CoA [mitochondria] + NADP+ [mitochondria]. Trans-Dodec-2-Enoyl Coenzyme A Reductase (reversible) (No1), encoded by PECR.
- lauroyl-CoA + ubiquinone -> pmet_r1447 in the mitochondria. Acyl-CoA Oxidase (arm), encoded by ACOX3 or ACOX1.
- 12.8601 prot_O15254 [extracellular] + pmet_r1447 [mitochondria] -> (2E)-dodecenoyl-CoA [mitochondria] + ubiquinol [mitochondria]. Acyl-CoA Oxidase (No1), encoded by ACOX3.
- 12.8601 prot_Q15067 [extracellular] + pmet_r1447 [mitochondria] -> (2E)-dodecenoyl-CoA [mitochondria] + ubiquinol [mitochondria]. Acyl-CoA Oxidase (No2), encoded by ACOX1.
- CoA [mitochondria] + FAD [mitochondria] + H2O [mitochondria] + lauroyl-CoA [mitochondria] + NAD+ [mitochondria] + 1.5288e-07 prot_P11310 [extracellular] + 1.5288e-07 prot_P30084 [extracellular] + 1.5288e-07 prot_Q16836 [extracellular] + 1.5288e-07 prot_P42765 [extracellular] -> acetyl-CoA [mitochondria] + decanoyl-CoA [mitochondria] + FADH2 [mitochondria] + H+ [mitochondria] + NADH [mitochondria]. Fatty Acid Beta Oxidation (C12->C10), Mitochondrial (No1), encoded by ACADM and ECHS1 and HADH and ACAA2.
- decanoyl-CoA + NADP+ -> pmet_r0735 in the mitochondria. Trans-Dec-2-Enoyl Coenzyme A Reductase (arm), encoded by PECR or MECR.
- 8.7627e-05 prot_Q9BY49 [extracellular] + pmet_r0735 [mitochondria] -> (2E)-decenoyl-CoA [mitochondria] + H+ [mitochondria] + NADPH [mitochondria]. Trans-Dec-2-Enoyl Coenzyme A Reductase (No1), encoded by PECR.
- (2E)-decenoyl-CoA [mitochondria] + CoA [mitochondria] + H2O [mitochondria] + NAD+ [mitochondria] + 1.5288e-07 prot_P30084 [extracellular] + 1.5288e-07 prot_Q16836 [extracellular] + 1.5288e-07 prot_P42765 [extracellular] -> acetyl-CoA [mitochondria] + H+ [mitochondria] + NADH [mitochondria] + octanoyl-CoA [mitochondria]. Fatty Acid Beta Oxidation (C10:1->C8), Mitochondrial (No1), encoded by ECHS1 and HADH and ACAA2.
- (2E)-decenoyl-CoA + H+ + NADPH -> pmet_r0735_REV in the mitochondria. Trans-Dec-2-Enoyl Coenzyme A Reductase (reversible) (arm), encoded by PECR or MECR.
- 8.7627e-05 prot_Q9BY49 [extracellular] + pmet_r0735_REV [mitochondria] -> decanoyl-CoA [mitochondria] + NADP+ [mitochondria]. Trans-Dec-2-Enoyl Coenzyme A Reductase (reversible) (No1), encoded by PECR.
- decanoyl-CoA + ubiquinone -> pmet_r1451 in the mitochondria. Acyl-CoA Oxidase (arm), encoded by ACOX3 or ACOX1.
- 0.00018155 prot_O15254 [extracellular] + pmet_r1451 [mitochondria] -> (2E)-decenoyl-CoA [mitochondria] + ubiquinol [mitochondria]. Acyl-CoA Oxidase (No1), encoded by ACOX3.
- 0.00018155 prot_Q15067 [extracellular] + pmet_r1451 [mitochondria] -> (2E)-decenoyl-CoA [mitochondria] + ubiquinol [mitochondria]. Acyl-CoA Oxidase (No2), encoded by ACOX1.
- decanoyl-CoA [mitochondria] + FAD [mitochondria] + H2O [mitochondria] + 2.3742e-05 prot_P11310 [extracellular] + 2.3742e-05 prot_P30084 [extracellular] -> (S)-hydroxydecanoyl-CoA [mitochondria] + FADH2 [mitochondria]. Fatty Acid Beta Oxidation (C10->Ohc10), Mitochondrial (No1), encoded by ACADM and ECHS1.
- CoA [mitochondria] + decanoyl-CoA [mitochondria] + FAD [mitochondria] + H2O [mitochondria] + NAD+ [mitochondria] + 1.5288e-07 prot_P11310 [extracellular] + 1.5288e-07 prot_P30084 [extracellular] + 1.5288e-07 prot_Q16836 [extracellular] + 1.5288e-07 prot_P42765 [extracellular] -> acetyl-CoA [mitochondria] + FADH2 [mitochondria] + H+ [mitochondria] + NADH [mitochondria] + octanoyl-CoA [mitochondria]. Fatty Acid Beta Oxidation (C10->C8), Mitochondrial (No1), encoded by ACADM and ECHS1 and HADH and ACAA2.
- 0.0016244 prot_Q9BV79 [extracellular] + pmet_r0735_REV [mitochondria] -> decanoyl-CoA [mitochondria] + NADP+ [mitochondria]. Trans-Dec-2-Enoyl Coenzyme A Reductase (reversible) (No2), encoded by MECR.
- 2.9301e-06 prot_Q9BV79 [extracellular] + pmet_r0735 [mitochondria] -> (2E)-decenoyl-CoA [mitochondria] + H+ [mitochondria] + NADPH [mitochondria]. Trans-Dec-2-Enoyl Coenzyme A Reductase (No2), encoded by MECR.
- FAD [mitochondria] + H2O [mitochondria] + lauroyl-CoA [mitochondria] + 1.4468e-05 prot_P11310 [extracellular] + 1.4468e-05 prot_P30084 [extracellular] -> (S)-3-hydroxydodecanoyl-CoA [mitochondria] + FADH2 [mitochondria]. Fatty Acid Beta Oxidation (C12->Ohc12), Mitochondrial (No1), encoded by ACADM and ECHS1.
- 0.0016244 prot_Q9BV79 [extracellular] + pmet_r0638_REV [mitochondria] -> lauroyl-CoA [mitochondria] + NADP+ [mitochondria]. Trans-Dodec-2-Enoyl Coenzyme A Reductase (reversible) (No2), encoded by MECR.
- 2.9301e-06 prot_Q9BV79 [extracellular] + pmet_r0638 [mitochondria] -> (2E)-dodecenoyl-CoA [mitochondria] + H+ [mitochondria] + NADPH [mitochondria]. Trans-Dodec-2-Enoyl Coenzyme A Reductase (No2), encoded by MECR.
- FAD [mitochondria] + H2O [mitochondria] + myristoyl-CoA [mitochondria] + 2.3837e-06 prot_P49748 [extracellular] + 2.3837e-06 prot_P40939 [extracellular] -> (S)-3-hydroxytetradecanoyl-CoA [mitochondria] + FADH2 [mitochondria]. Fatty Acid Beta Oxidation (C14->C14Oh), Mitochondrial (No1), encoded by ACADVL and HADHA.
- L-carnitine [mitochondria] + myristoyl-CoA [mitochondria] + 0.0057438 prot_P23786 [extracellular] -> CoA [mitochondria] + tetradecenoylcarnitine(5) [mitochondria]. Carnitine Transferase (reversible) (No1), encoded by CPT2.
- CoA [mitochondria] + tetradecenoylcarnitine(5) [mitochondria] + 0.0057438 prot_P23786 [extracellular] -> L-carnitine [mitochondria] + myristoyl-CoA [mitochondria]. Carnitine Transferase (No1), encoded by CPT2.
- L-carnitine [mitochondria] + oleoyl-CoA [mitochondria] + 0.0057438 prot_P23786 [extracellular] -> CoA [mitochondria] + octadecenoylcarnitine(5) [mitochondria]. Transport of Octadecenoyl Coenzyme A into Mitochondrial Matrix (reversible) (No1), encoded by CPT2.
- CoA [mitochondria] + octadecenoylcarnitine(5) [mitochondria] + 0.0057438 prot_P23786 [extracellular] -> L-carnitine [mitochondria] + oleoyl-CoA [mitochondria]. Transport of Octadecenoyl Coenzyme A into Mitochondrial Matrix (No1), encoded by CPT2.
- (2E)-octadecenoyl-CoA [mitochondria] + L-carnitine [mitochondria] + 0.0057438 prot_P23786 [extracellular] -> (9E)-octadecenoylcarnitine [mitochondria] + CoA [mitochondria]. Carnitine Transferase (reversible) (No1), encoded by CPT2.
- (9E)-octadecenoylcarnitine [mitochondria] + CoA [mitochondria] + 0.0057438 prot_P23786 [extracellular] -> (2E)-octadecenoyl-CoA [mitochondria] + L-carnitine [mitochondria]. Carnitine Transferase (No1), encoded by CPT2.

Subsystem: Fatty acid oxidation